One subsystem of BiGGr 562_46750, a genome-scale metabolic model of Escherichia coli (genome 562.46750): 118 reactions and 80 genes.
The model file names no subsystems; reactions are grouped by the subsystem or pathway that their identifiers have in BiGG, VMH, KEGG or MetaCyc, so a group may be only a fragment of its pathway.

reaction | equation | compartment | EC | gene rule | PMID
sulfate transport via ABC system (periplasm) | ATP(4-) [cytosol] + H2O [cytosol] + sulfate [periplasm] => ADP(3-) [cytosol] + hydron [cytosol] + phosphate [cytosol] + sulfate [cytosol] | several | 3.6.3.25 | (HAKCLJGL_01410 and HAKCLJGL_01409 and HAKCLJGL_01411 and HAKCLJGL_01408) or (HAKCLJGL_03872 and HAKCLJGL_03871 and HAKCLJGL_03873) or (HAKCLJGL_01411 and HAKCLJGL_01410 and HAKCLJGL_01409 and HAKCLJGL_05160) | -
nitrite transport in via proton symport, reversible (periplasm) | hydron [periplasm] + nitrite [periplasm] <=> hydron [cytosol] + nitrite [cytosol] | several | - | HAKCLJGL_02973 or HAKCLJGL_00465 | -
chloride transport out via proton antiport (2:1) (periplasm) | 2 chloride [periplasm] + hydron [cytosol] => 2 chloride [cytosol] + hydron [periplasm] | several | - | HAKCLJGL_04521 | -
potassium transport in via proton symport (periplasm) | hydron [periplasm] + potassium(1+) [periplasm] => hydron [cytosol] + potassium(1+) [cytosol] | several | - | (HAKCLJGL_05235 and HAKCLJGL_02538 and HAKCLJGL_00530) or HAKCLJGL_02948 or HAKCLJGL_05337 | -
selenate glutathione reductase | 4 glutathionate(1-) + 2 hydron + selenite(2-) => selenodiglutathione(2-) + glutathione disulfide(2-) + 3 H2O | cytosol | - | - | -
selenate glutathione reductase II | selenodiglutathione(2-) + hydron + NADPH(4-) => glutathioselenol(1-) + glutathionate(1-) + NADP(3-) | cytosol | - | - | -
selenate glutathione reductase III | glutathioselenol(1-) + NADPH(4-) => glutathionate(1-) + NADP(3-) + selanide | cytosol | - | - | -
arsenate reductase | arsenate(3-) + 2 glutathionate(1-) => arsenite(3-) + glutathione disulfide(2-) + H2O | cytosol | 1.20.4.1 | HAKCLJGL_01345 | -
magnesium (Mg+2) transport in/out via proton antiport (periplasm) | 2 hydron [cytosol] + magnesium(2+) [periplasm] <=> 2 hydron [periplasm] + magnesium(2+) [cytosol] | several | - | - | -
Ferroxamine (minus Fe3) secretion (to extracellular) | Ferroxamine minus Fe(3) [periplasm] + hydron [periplasm] => Ferroxamine minus Fe(3) [extracellular space] + hydron [cytosol] | several | - | - | -
Ferroxamine Fe3-loading reaction (spontaneous) | Ferroxamine minus Fe(3) + iron(3+) => Generic ferrioxamine-Fe-III | extracellular space | - | none (spontaneous) | -
aerobactin secretion (to periplasm) | aerobactinate(3-) [cytosol] + hydron [periplasm] => aerobactinate(3-) [periplasm] + hydron [cytosol] | several | - | - | -
enterochelin transport (secretion periplasm) | enterobactin [periplasm] + hydron [periplasm] => enterobactin [extracellular space] + hydron [cytosol] | several | - | HAKCLJGL_00773 | -
Enterobactin Fe(III) binding (spontaneous) | enterobactin + iron(3+) => Fe-enterobactin | extracellular space | - | none (spontaneous) | -
Fe(III)hydroxamate unloaded secretion (extracellular) | Fe(III)hydoxamate, unloaded [periplasm] + hydron [periplasm] => Fe(III)hydoxamate, unloaded [extracellular space] + hydron [cytosol] | several | - | - | -
Fe(III) hydroxamate Fe-loading reaction (spontaneaous) | Fe(III)hydoxamate, unloaded + iron(3+) => Fe(III)hydroxamate | extracellular space | - | none (spontaneous) | -
Ferroxamine (minus Fe3) secretion (to periplasm) | Ferroxamine minus Fe(3) [cytosol] + hydron [periplasm] => Ferroxamine minus Fe(3) [periplasm] + hydron [cytosol] | several | - | - | -
Ferrichrome (minus Fe) secretion (to periplasm) | Ferrichrome minus Fe(III) [cytosol] + hydron [periplasm] => Ferrichrome minus Fe(III) [periplasm] + hydron [cytosol] | several | - | - | -
Ferrichrome (minus Fe) secretion (to extracellular) | Ferrichrome minus Fe(III) [periplasm] + hydron [periplasm] => Ferrichrome minus Fe(III) [extracellular space] + hydron [cytosol] | several | - | - | -
Ferrichrome Fe(III)-loading reaction (spontaneous) | Ferrichrome minus Fe(III) + iron(3+) => Ferrichrome | extracellular space | - | none (spontaneous) | -
ferroxidase | 4 iron(2+) + 4 hydron + dioxygen => 4 iron(3+) + 2 H2O | periplasm | 1.16.3.1 | HAKCLJGL_04553 or HAKCLJGL_00496 | -
iron (III) transport via ABC system (periplasm to cytoplasm) | ATP(4-) [cytosol] + iron(3+) [periplasm] + H2O [cytosol] => ADP(3-) [cytosol] + iron(3+) [cytosol] + hydron [cytosol] + phosphate [cytosol] | several | 3.6.3.30 | - | -
cadmium (Cd+2) transport out via proton antiport (periplasm) | cadmium(2+) [cytosol] + hydron [periplasm] => cadmium(2+) [periplasm] + hydron [cytosol] | several | - | HAKCLJGL_05162 or HAKCLJGL_03884 | -
cadmium (+2) transport in via permease (no H+) | cadmium(2+) [periplasm] => cadmium(2+) [cytosol] | several | - | HAKCLJGL_00769 | -
Cadmium (Cd+2) ABC transporter (periplasm) | ATP(4-) [cytosol] + cadmium(2+) [cytosol] + H2O [cytosol] => ADP(3-) [cytosol] + cadmium(2+) [periplasm] + hydron [cytosol] + phosphate [cytosol] | several | 3.6.3.3, 3.6.3.46 | HAKCLJGL_00365 | -
iron (II) transport in via proton symport (periplasm) | iron(2+) [periplasm] + hydron [periplasm] => iron(2+) [cytosol] + hydron [cytosol] | several | - | HAKCLJGL_01440 | -
iron (Fe+2) transport out via proton antiport (periplasm) | iron(2+) [cytosol] + hydron [periplasm] => iron(2+) [periplasm] + hydron [cytosol] | several | - | HAKCLJGL_05162 | -
iron (II) transport via ABC system (periplasm) | ATP(4-) [cytosol] + iron(2+) [periplasm] + H2O [cytosol] => ADP(3-) [cytosol] + iron(2+) [cytosol] + hydron [cytosol] + phosphate [cytosol] | several | - | HAKCLJGL_00431 | -
iron (+2) transport in via permease (no H+) | iron(2+) [periplasm] => iron(2+) [cytosol] | several | - | HAKCLJGL_00769 | -
Coprogen unloaded secretion | Coprogen unloaded (no Fe(III)) [cytosol] + hydron [periplasm] => Coprogen unloaded (no Fe(III)) [periplasm] + hydron [cytosol] | several | - | - | -
Coprogen unloaded secretion (extracellular) | Coprogen unloaded (no Fe(III)) [periplasm] + hydron [periplasm] => Coprogen unloaded (no Fe(III)) [extracellular space] + hydron [cytosol] | several | - | - | -
Coprogen Fe-loading reaction (spontaneaous) | Coprogen unloaded (no Fe(III)) + iron(3+) => Coprogen | extracellular space | - | none (spontaneous) | -
sodium proton antiporter (H:NA is 1.5) (periplasm) | 3 hydron [periplasm] + 2 sodium(1+) [cytosol] => 3 hydron [cytosol] + 2 sodium(1+) [periplasm] | several | - | HAKCLJGL_03020 | -
calcium / sodium antiporter (1:1) | calcium(2+) [cytosol] + sodium(1+) [periplasm] <=> calcium(2+) [periplasm] + sodium(1+) [cytosol] | several | - | HAKCLJGL_00617 | -
sodium proton antiporter (H:NA is 2) (periplasm) | 2 hydron [periplasm] + sodium(1+) [cytosol] => 2 hydron [cytosol] + sodium(1+) [periplasm] | several | - | HAKCLJGL_04659 | -
sodium transport out via proton antiport (cytoplasm to periplasm) | hydron [periplasm] + sodium(1+) [cytosol] => hydron [cytosol] + sodium(1+) [periplasm] | several | - | HAKCLJGL_03744 or HAKCLJGL_02981 | -
zinc (Zn+2) transport out via proton antiport (periplasm) | hydron [periplasm] + zinc(2+) [cytosol] => hydron [cytosol] + zinc(2+) [periplasm] | several | - | HAKCLJGL_05162 or HAKCLJGL_03884 | -
zinc (Zn+2) transport via ABC system (periplasm) | ATP(4-) [cytosol] + H2O [cytosol] + zinc(2+) [periplasm] => ADP(3-) [cytosol] + hydron [cytosol] + phosphate [cytosol] + zinc(2+) [cytosol] | several | 3.6.3.5 | HAKCLJGL_02139 and HAKCLJGL_02140 and HAKCLJGL_02141 | -
Zinc (Zn+2) ABC transporter, efflux (periplasm) | ATP(4-) [cytosol] + H2O [cytosol] + zinc(2+) [cytosol] => ADP(3-) [cytosol] + hydron [cytosol] + phosphate [cytosol] + zinc(2+) [periplasm] | several | 3.6.3.5 | HAKCLJGL_00365 | -
zinc transport in via permease (no H+) | zinc(2+) [periplasm] => zinc(2+) [cytosol] | several | - | HAKCLJGL_00769 | -
potassium transport out via proton antiport (periplasm) | hydron [periplasm] + potassium(1+) [cytosol] => hydron [cytosol] + potassium(1+) [periplasm] | several | - | HAKCLJGL_00482 or HAKCLJGL_04627 or HAKCLJGL_02981 or HAKCLJGL_03744 | -
Potassium ABC transporter (periplasm) | ATP(4-) [cytosol] + H2O [cytosol] + potassium(1+) [periplasm] => ADP(3-) [cytosol] + hydron [cytosol] + potassium(1+) [cytosol] + phosphate [cytosol] | several | 3.6.3.10, 3.6.3.12 | HAKCLJGL_03944 and HAKCLJGL_03945 and HAKCLJGL_03946 | -
Fe(III)hydroxamate unloaded secretion | Fe(III)hydoxamate, unloaded [cytosol] + hydron [periplasm] => Fe(III)hydoxamate, unloaded [periplasm] + hydron [cytosol] | several | - | - | -
mercury (Hg+2) transport out via proton antiport (periplasm) | hydron [periplasm] + mercury(2+) [cytosol] => hydron [cytosol] + mercury(2+) [periplasm] | several | - | HAKCLJGL_05162 | -
sulfate transport in via proton symport (periplasm to cytoplasm) | hydron [periplasm] + sulfate [periplasm] => hydron [cytosol] + sulfate [cytosol] | several | - | HAKCLJGL_01419 | -
Cuprous Oxidase (Cu+1) | 4 copper(1+) + 4 hydron + dioxygen => 4 copper(2+) + 2 H2O | periplasm | 1.16.3 | HAKCLJGL_04553 | -
copper transport in via permease (no H+) | copper(2+) [periplasm] => copper(2+) [cytosol] | several | - | HAKCLJGL_00769 | -
Copper (Cu+2) ABC transporter (periplasm) | ATP(4-) [cytosol] + copper(2+) [cytosol] + H2O [cytosol] => ADP(3-) [cytosol] + copper(2+) [periplasm] + hydron [cytosol] + phosphate [cytosol] | several | 3.6.3, 3.6.3.4 | HAKCLJGL_00365 | -
cobalt (Co+2) transport out via proton antiport (periplasm) | cobalt(2+) [cytosol] + hydron [periplasm] => cobalt(2+) [periplasm] + hydron [cytosol] | several | - | HAKCLJGL_03884 or HAKCLJGL_05162 | -
cobalt transport in via permease (no H+) | cobalt(2+) [periplasm] => cobalt(2+) [cytosol] | several | - | HAKCLJGL_00769 or HAKCLJGL_05267 | -
Cobalt (Co+2) ABC transporter (periplasm) | ATP(4-) [cytosol] + cobalt(2+) [cytosol] + H2O [cytosol] => ADP(3-) [cytosol] + cobalt(2+) [periplasm] + hydron [cytosol] + phosphate [cytosol] | several | - | HAKCLJGL_00365 | -
calcium (Ca+2) transport out via proton antiport (periplasm) | calcium(2+) [cytosol] + hydron [periplasm] => calcium(2+) [periplasm] + hydron [cytosol] | several | - | HAKCLJGL_02981 | -
nickle (Ni+2) transport out via proton antiport (periplasm) | hydron [periplasm] + nickel(2+) [cytosol] => hydron [cytosol] + nickel(2+) [periplasm] | several | - | HAKCLJGL_05162 or HAKCLJGL_03884 | -
nickel transport via ABC system (uptake, periplasm) | ATP(4-) [cytosol] + H2O [cytosol] + nickel(2+) [periplasm] => ADP(3-) [cytosol] + hydron [cytosol] + nickel(2+) [cytosol] + phosphate [cytosol] | several | 3.6.3.24 | (HAKCLJGL_00336 and HAKCLJGL_00340 and HAKCLJGL_00337 and HAKCLJGL_00339 and HAKCLJGL_00338) or HAKCLJGL_04816 | -
Nickle (Ni+2) ABC transporter (periplasm) | ATP(4-) [cytosol] + H2O [cytosol] + nickel(2+) [cytosol] => ADP(3-) [cytosol] + hydron [cytosol] + nickel(2+) [periplasm] + phosphate [cytosol] | several | 3.6.3.24 | HAKCLJGL_00365 | -
nickel (+2) transport in via permease (no H+) | nickel(2+) [periplasm] => nickel(2+) [cytosol] | several | - | HAKCLJGL_05267 | -
manganese (Mn+2) transport out via proton antiport (periplasm) | hydron [periplasm] + manganese(2+) [cytosol] => hydron [cytosol] + manganese(2+) [periplasm] | several | - | HAKCLJGL_05162 or HAKCLJGL_03884 | -
manganese transport in via permease (no H+) | manganese(2+) [periplasm] => manganese(2+) [cytosol] | several | - | HAKCLJGL_00769 | -
phosphate reversible transport via symport (periplasm) | hydron [periplasm] + phosphate [periplasm] => hydron [cytosol] + phosphate [cytosol] | several | - | HAKCLJGL_00317 or HAKCLJGL_00821 | -
nitrate transport in via nitrite antiport (periplasm) | nitrite [cytosol] + nitrate [periplasm] => nitrite [periplasm] + nitrate [cytosol] | several | - | HAKCLJGL_02973 or HAKCLJGL_02799 | -
Thiosulfate transport via ABC system (periplasm) | Thiosulfate [periplasm] + ATP(4-) [cytosol] + H2O [cytosol] => Thiosulfate [cytosol] + ADP(3-) [cytosol] + hydron [cytosol] + phosphate [cytosol] | several | - | (HAKCLJGL_01410 and HAKCLJGL_01411 and HAKCLJGL_01409 and HAKCLJGL_05160) or (HAKCLJGL_01411 and HAKCLJGL_01408 and HAKCLJGL_01409 and HAKCLJGL_01410) | -
Ferroxamine transport via ABC system (periplasm) | Generic ferrioxamine-Fe-III [periplasm] + ATP(4-) [cytosol] + H2O [cytosol] => Generic ferrioxamine-Fe-III [cytosol] + ADP(3-) [cytosol] + hydron [cytosol] + phosphate [cytosol] | several | - | HAKCLJGL_04524 and HAKCLJGL_04523 and HAKCLJGL_04525 | -
Ferroxamine reductase | 2 Generic ferrioxamine-Fe-III + FADH2(2-) => FAD + 2 Ferroxamine minus Fe(3) + 2 iron(2+) + 2 hydron | cytosol | - | HAKCLJGL_04710 | -
Ferroxamine reductase | 2 Generic ferrioxamine-Fe-III + FMNH2(2-) => 2 Ferroxamine minus Fe(3) + FMN + 2 iron(2+) + 2 hydron | cytosol | - | HAKCLJGL_04710 | -
Ferroxamine reductase | 2 Generic ferrioxamine-Fe-III + 1,5-dihydroriboflavin => 2 Ferroxamine minus Fe(3) + 2 iron(2+) + 2 hydron + riboflavin | cytosol | - | HAKCLJGL_04710 | -
Fe-enterobactin transport via ABC system (periplasm) | Fe-enterobactin [periplasm] + ATP(4-) [cytosol] + H2O [cytosol] => Fe-enterobactin [cytosol] + ADP(3-) [cytosol] + hydron [cytosol] + phosphate [cytosol] | several | - | HAKCLJGL_04049 and HAKCLJGL_04046 and HAKCLJGL_04048 and HAKCLJGL_04050 | -
Fe-enterobactin reduction (Fe(III)-unloading) | 2 Fe-enterobactin + FADH2(2-) => FAD + 2 enterobactin + 2 iron(2+) + 2 hydron | cytosol | - | - | -
Enterochelin Esterase | enterobactin + 3 H2O => 3 N-(2,3-dihydroxybenzoyl)-L-serinate + 3 hydron | cytosol | 3.1.1 | HAKCLJGL_04054 | -
Fe-enterobactin reduction (Fe(III)-unloading) | 2 Fe-enterobactin + 1,5-dihydroriboflavin => 2 enterobactin + 2 iron(2+) + 2 hydron + riboflavin | cytosol | - | - | -
Fe-enterobactin reduction (Fe(III)-unloading) | 2 Fe-enterobactin + FMNH2(2-) => FMN + 2 enterobactin + 2 iron(2+) + 2 hydron | cytosol | - | - | -
Enterochelin Esterase (Fe containing) | Fe-enterobactin + H2O => 2-3-dihydroxybenzoylserine trimer-Fe-III | cytosol | - | HAKCLJGL_04054 | -
Fe(III)-(2,3-dihydroxybenzoylserine)3 reductase via NADPH | 2 2-3-dihydroxybenzoylserine trimer-Fe-III + NADPH(4-) => 2 2-3-dihydroxybenzoylserine trimer + 2 iron(2+) + 3 hydron + NADP(3-) | cytosol | - | HAKCLJGL_00744 | -
Fe-enterobactin reduction via nadph | 2 Fe-enterobactin + NADPH(4-) => 2 enterobactin + 2 iron(2+) + hydron + NADP(3-) | cytosol | - | HAKCLJGL_00744 | -
Ferrichrome transport via ABC system (periplasm) | Ferrichrome [periplasm] + ATP(4-) [cytosol] + H2O [cytosol] => Ferrichrome [cytosol] + ADP(3-) [cytosol] + hydron [cytosol] + phosphate [cytosol] | several | - | HAKCLJGL_04523 and HAKCLJGL_04524 and HAKCLJGL_04525 | -
Ferrichrome reductase | 2 Ferrichrome + FADH2(2-) => FAD + 2 Ferrichrome minus Fe(III) + 2 iron(2+) + 2 hydron | cytosol | - | - | -
Ferrichrome reductase | 2 Ferrichrome + FMNH2(2-) => 2 Ferrichrome minus Fe(III) + FMN + 2 iron(2+) + 2 hydron | cytosol | - | - | -
Ferrichrome reductase | 2 Ferrichrome + 1,5-dihydroriboflavin => 2 Ferrichrome minus Fe(III) + 2 iron(2+) + 2 hydron + riboflavin | cytosol | - | - | -
Cyanide sulfurtransferase (periplasmic) | Thiosulfate + hydrogen cyanide => hydron + sulfite + thiocyanate | periplasm | - | HAKCLJGL_02555 | -
Copper (Cu +1) ABC transporter (periplasm) | ATP(4-) [cytosol] + copper(1+) [cytosol] + H2O [cytosol] => ADP(3-) [cytosol] + copper(1+) [periplasm] + hydron [cytosol] + phosphate [cytosol] | several | 3.6.3.54 | HAKCLJGL_04140 | -
Mercury (Hg+2) ABC transporter (periplasm) | ATP(4-) [cytosol] + H2O [cytosol] + mercury(2+) [cytosol] => ADP(3-) [cytosol] + hydron [cytosol] + mercury(2+) [periplasm] + phosphate [cytosol] | several | - | HAKCLJGL_00365 | -
Aerobactin reductase | 2 Aerobactin + FADH2(2-) => FAD + 2 aerobactinate(3-) + 2 iron(2+) + 2 hydron | cytosol | - | - | -
Aerobactin reductase | 2 Aerobactin + FMNH2(2-) => FMN + 2 aerobactinate(3-) + 2 iron(2+) + 2 hydron | cytosol | - | - | -
Aerobactin reductase | 2 Aerobactin + 1,5-dihydroriboflavin => 2 aerobactinate(3-) + 2 iron(2+) + 2 hydron + riboflavin | cytosol | - | - | -
silver transport out via proton antiport | silver(1+) [cytosol] + hydron [extracellular space] => silver(1+) [extracellular space] + hydron [cytosol] | several | - | HAKCLJGL_04068 and HAKCLJGL_04066 and HAKCLJGL_04067 and HAKCLJGL_04065 | -
Coprogen(Fe(III)) reductase | 2 Coprogen + FADH2(2-) => 2 Coprogen unloaded (no Fe(III)) + FAD + 2 iron(2+) + 2 hydron | cytosol | - | - | -
Coprogen(Fe(III)) reductase | 2 Coprogen + FMNH2(2-) => 2 Coprogen unloaded (no Fe(III)) + FMN + 2 iron(2+) + 2 hydron | cytosol | - | - | -
Coprogen(Fe(III)) reductase | 2 Coprogen + 1,5-dihydroriboflavin => 2 Coprogen unloaded (no Fe(III)) + 2 iron(2+) + 2 hydron + riboflavin | cytosol | - | - | -
ammonia reversible transport (periplasm) | ammonium [periplasm] <=> ammonium [cytosol] | several | - | HAKCLJGL_04173 | -
phosphate transport via ABC system (uptake, periplasm) | ATP(4-) [cytosol] + H2O [cytosol] + phosphate [periplasm] => ADP(3-) [cytosol] + hydron [cytosol] + 2 phosphate [cytosol] | several | 3.6.3.27 | HAKCLJGL_00022 and HAKCLJGL_00020 and HAKCLJGL_00019 and HAKCLJGL_00021 | -
tungstate transport via ABC system (periplasm) | ATP(4-) [cytosol] + H2O [cytosol] + tungstate [periplasm] => ADP(3-) [cytosol] + hydron [cytosol] + phosphate [cytosol] + tungstate [cytosol] | several | 3.6.3.55 | HAKCLJGL_03872 and HAKCLJGL_03871 and HAKCLJGL_03873 | -
molybdate transport via ABC system (periplasm) | ATP(4-) [cytosol] + H2O [cytosol] + molybdate [periplasm] => ADP(3-) [cytosol] + hydron [cytosol] + molybdate [cytosol] + phosphate [cytosol] | several | 3.6.3.29 | (HAKCLJGL_03872 and HAKCLJGL_03871 and HAKCLJGL_03873) or (HAKCLJGL_01411 and HAKCLJGL_01410 and HAKCLJGL_01409 and HAKCLJGL_05160) or (HAKCLJGL_01408 and HAKCLJGL_01411 and HAKCLJGL_01410 and HAKCLJGL_01409) | -
Magnesium (Mg+2) ABC transporter (ubtake, periplasm) | ATP(4-) [cytosol] + H2O [cytosol] + magnesium(2+) [periplasm] => ADP(3-) [cytosol] + hydron [cytosol] + magnesium(2+) [cytosol] + phosphate [cytosol] | several | 3.6.3.2 | HAKCLJGL_04816 | -
Ferric-dicitrate transport via ABC system (periplasm) | Fe(III)hydroxamate [periplasm] + ATP(4-) [cytosol] + H2O [cytosol] => Fe(III)hydroxamate [cytosol] + ADP(3-) [cytosol] + hydron [cytosol] + phosphate [cytosol] | several | - | HAKCLJGL_04525 and HAKCLJGL_04524 and HAKCLJGL_04523 | -
Fe(III)hydroxamate reductase | 2 Fe(III)hydroxamate + FMNH2(2-) => 2 Fe(III)hydoxamate, unloaded + FMN + 2 iron(2+) + 2 hydron | cytosol | - | - | -
Fe(III)hydroxamate reductase | 2 Fe(III)hydroxamate + 1,5-dihydroriboflavin => 2 Fe(III)hydoxamate, unloaded + 2 iron(2+) + 2 hydron + riboflavin | cytosol | - | - | -
Fe(III)hydroxamate reductase | 2 Fe(III)hydroxamate + FADH2(2-) => FAD + 2 Fe(III)hydoxamate, unloaded + 2 iron(2+) + 2 hydron | cytosol | - | - | -
magnesium (+2) transport in via diffusion | magnesium(2+) [periplasm] => magnesium(2+) [cytosol] | several | - | HAKCLJGL_05267 | -
23dhbsz3 Fe III transport via ABC system periplasm | 2-3-dihydroxybenzoylserine trimer-Fe-III [periplasm] + ATP(4-) [cytosol] + H2O [cytosol] => 2-3-dihydroxybenzoylserine trimer-Fe-III [cytosol] + ADP(3-) [cytosol] + hydron [cytosol] + phosphate [cytosol] | several | - | HAKCLJGL_04050 and HAKCLJGL_04049 and HAKCLJGL_04048 and HAKCLJGL_04046 | -
selenatenate transport via ABC system (periplasm) | ATP(4-) [cytosol] + H2O [cytosol] + selenate [periplasm] => ADP(3-) [cytosol] + hydron [cytosol] + phosphate [cytosol] + selenate [cytosol] | several | - | (HAKCLJGL_01410 and HAKCLJGL_01411 and HAKCLJGL_01408 and HAKCLJGL_01409) or (HAKCLJGL_01410 and HAKCLJGL_01411 and HAKCLJGL_05160 and HAKCLJGL_01409) | -
selenate reductase | menaquinol-8 + selenate => H2O + menaquinone-8 + selenite(2-) | cytosol | - | HAKCLJGL_02418 and HAKCLJGL_02417 and HAKCLJGL_02419 and HAKCLJGL_02420 | -
chloride ion transport in via diffusion (periplasm) | chloride [periplasm] => chloride [cytosol] | several | - | HAKCLJGL_02415 | -
phosphate export via facillated diffusion (periplasm) | phosphate [cytosol] => phosphate [periplasm] | several | - | HAKCLJGL_05049 | -
Ferric-dicitrate reductase via nadph | 2 Fe(III)dicitrate + NADPH(4-) => 4 citrate(3-) + 2 iron(2+) + hydron + NADP(3-) | cytosol | - | HAKCLJGL_00744 | -
aminoalkylphosphonate N-acetyltransferase | acetyl-CoA(4-) + (aminomethyl)phosphonate(1-) => (acetamidomethyl)phosphonate(1-) + coenzyme A(4-) | cytosol | - | HAKCLJGL_04965 | -
selenite ABC transporter (periplasm) | ATP(4-) [cytosol] + H2O [cytosol] + selenite(2-) [periplasm] => ADP(3-) [cytosol] + hydron [cytosol] + phosphate [cytosol] + selenite(2-) [cytosol] | several | - | (HAKCLJGL_01410 and HAKCLJGL_01411 and HAKCLJGL_01408 and HAKCLJGL_01409) or (HAKCLJGL_01410 and HAKCLJGL_01411 and HAKCLJGL_05160 and HAKCLJGL_01409) | -
o2 transport via diffusion (periplasm) | dioxygen [periplasm] <=> dioxygen [cytosol] | several | - | none (spontaneous) | -
Hydrogen sulfide oxidation | hydrogen sulfide + 2 dioxygen => 2 hydron + sulfate | cytosol | - | - | -
FMNH2-dependent monooxygenase | FMNH2(2-) + isethionate + dioxygen => FMN + (Z)-1,2-ethenediol + H2O + hydron + sulfite | cytosol | - | HAKCLJGL_03647 | -
FMNH2-dependent monooxygenase (ethanesulfonate) | ethanesulfonate + FMNH2(2-) + dioxygen => FMN + acetaldehyde + H2O + hydron + sulfite | cytosol | - | HAKCLJGL_03647 | -
FMNH2-dependent monooxygenase (butanesulfonate) | butane-1-sulfonate + FMNH2(2-) + dioxygen => FMN + butanal + H2O + hydron + sulfite | cytosol | - | HAKCLJGL_03647 | -
FMNH2-dependent monooxygenase (sulfoacetate) | FMNH2(2-) + dioxygen + sulfonatoacetate => FMN + glyoxylate + H2O + hydron + sulfite | cytosol | - | HAKCLJGL_03647 | -
FMNH2-dependent monooxygenase (methanesulfonate) | FMNH2(2-) + methanesulfonate + dioxygen => FMN + formaldehyde + H2O + hydron + sulfite | cytosol | - | HAKCLJGL_03647 | -
NO transport (diffusion) | nitric oxide [periplasm] <=> nitric oxide [cytosol] | several | - | none (spontaneous) | -
nitrious oxide transport (diffusion) | dinitrogen oxide [periplasm] <=> dinitrogen oxide [cytosol] | several | - | none (spontaneous) | -
Aerobactin Fe-loading reaction (spontaneous) | aerobactinate(3-) + iron(3+) => Aerobactin | extracellular space | - | none (spontaneous) | -
SO2 transport via diffusion (periplasm) | sulfur dioxide [periplasm] <=> sulfur dioxide [cytosol] | several | - | none (spontaneous) | -
Dicitrate Fe(III) binding (spontaneous) | 2 citrate(3-) + iron(3+) => Fe(III)dicitrate | extracellular space | - | none (spontaneous) | -
Iron transport from ferric-dicitrate via ABC system (periplasm) | Fe(III)dicitrate [periplasm] + ATP(4-) [cytosol] + H2O [cytosol] => ADP(3-) [cytosol] + 2 citrate(3-) [cytosol] + iron(3+) [cytosol] + hydron [cytosol] + phosphate [cytosol] | several | - | GAP | -

Genes: HAKCLJGL_01410, HAKCLJGL_01409, HAKCLJGL_01411, HAKCLJGL_01408, HAKCLJGL_03872, HAKCLJGL_03871, HAKCLJGL_03873, HAKCLJGL_05160, HAKCLJGL_05235, HAKCLJGL_02538, HAKCLJGL_00530, HAKCLJGL_02948, HAKCLJGL_05337, HAKCLJGL_03647, HAKCLJGL_04524, HAKCLJGL_04523, HAKCLJGL_04525, HAKCLJGL_04049, HAKCLJGL_04046, HAKCLJGL_04048, HAKCLJGL_04050, HAKCLJGL_00431, HAKCLJGL_04054, HAKCLJGL_00773, HAKCLJGL_02555, HAKCLJGL_04140, HAKCLJGL_00365, HAKCLJGL_04553, HAKCLJGL_00496, HAKCLJGL_04710, HAKCLJGL_04068, HAKCLJGL_04066, HAKCLJGL_04067, HAKCLJGL_04065, HAKCLJGL_05162, HAKCLJGL_03884, HAKCLJGL_02139, HAKCLJGL_02140, HAKCLJGL_02141, HAKCLJGL_01440, HAKCLJGL_03944, HAKCLJGL_03945, HAKCLJGL_03946, HAKCLJGL_03020, HAKCLJGL_04659, HAKCLJGL_04173, HAKCLJGL_02973, HAKCLJGL_00465, HAKCLJGL_02799, HAKCLJGL_00022, HAKCLJGL_00020, HAKCLJGL_00019, HAKCLJGL_00021, HAKCLJGL_00336, HAKCLJGL_00340, HAKCLJGL_00337, HAKCLJGL_00339, HAKCLJGL_00338, HAKCLJGL_04816, HAKCLJGL_01345, HAKCLJGL_00482, HAKCLJGL_04627, HAKCLJGL_02981, HAKCLJGL_03744, HAKCLJGL_01419, HAKCLJGL_00769, HAKCLJGL_05267, HAKCLJGL_00617, HAKCLJGL_04521, HAKCLJGL_02418, HAKCLJGL_02417, HAKCLJGL_02419, HAKCLJGL_02420, HAKCLJGL_00744, HAKCLJGL_00317, HAKCLJGL_00821, HAKCLJGL_02415, HAKCLJGL_05049, HAKCLJGL_04965, GAP

Subsystem: Inorganic Ion Transport and Metabolism